A KEGG organism pathway
Organism: Noviherbaspirillum sp. UKPF54 (Prokaryotes > Bacteria > Betaproteobacteria > Noviherbaspirillum) (part 3 of 3)
Projected from a reference pathway through KEGG orthologs, so not all of it need apply to this organism.

[Further reactions]
Phosphatidate <=> 1-Acyl-sn-glycerol 3-phosphate. Phosphatidate + CoA <=> 1-Acyl-sn-glycerol 3-phosphate + Acyl-CoA (R02241, EC 2.3.1.51). Catalysed by 1-acyl-sn-glycerol-3-phosphate acyltransferase: FAY22_00115, FAY22_13435.
1,2-Diacyl-sn-glycerol <=> Phosphatidate. ATP + 1,2-Diacyl-sn-glycerol <=> ADP + Phosphatidate (R02240, EC 2.7.1.107). Catalysed by diacylglycerol kinase (ATP): FAY22_11545.
Links Triacylglycerol and 1,2-Diacyl-sn-glycerol. Triacylglycerol + CoA <=> 1,2-Diacyl-sn-glycerol + Acyl-CoA (R02251, EC 2.3.1.20). Catalysed by wax synthase / diacylglycerol O-acyltransferase: FAY22_01805, FAY22_02570, FAY22_11650, FAY22_16640.
Phosphatidylcholine <=> (9Z,12Z,15Z)-Octadecatrienoic acid. Phosphatidylcholine + H2O <=> 2-Acyl-sn-glycero-3-phosphocholine + (9Z,12Z,15Z)-Octadecatrienoic acid (R07860, EC 3.1.1.32). Catalysed by cGAMP-activated phospholipase: FAY22_18345.
ADP <=> ATP. ATP + NDP <=> ADP + Nucleoside triphosphate (R00331, EC 2.7.4.6). Catalysed by nucleoside-diphosphate kinase: FAY22_09625.
L-Glutamate 5-semialdehyde <=> L-Glutamyl 5-phosphate. L-Glutamate 5-semialdehyde + Orthophosphate + NADP+ <=> L-Glutamyl 5-phosphate + NADPH + H+ (R03313, EC 1.2.1.41). Catalysed by glutamate-5-semialdehyde dehydrogenase: FAY22_13125.
N-Acetyl-L-glutamate 5-semialdehyde <=> N-Acetyl-L-glutamate 5-phosphate. N-Acetyl-L-glutamate 5-semialdehyde + Orthophosphate + NADP+ <=> N-Acetyl-L-glutamate 5-phosphate + NADPH + H+ (R03443, EC 1.2.1.38). Catalysed by N-acetyl-gamma-glutamyl-phosphate reductase: FAY22_21480.
S-Adenosylmethioninamine + Putrescine <=> Spermidine. S-Adenosylmethioninamine + Putrescine <=> 5'-Methylthioadenosine + Spermidine (R01920, EC 2.5.1.16). Catalysed by spermidine synthase: FAY22_07815.
L-Ornithine <=> L-Proline. L-Ornithine <=> L-Proline + Ammonia (R00671, EC 4.3.1.12). Catalysed by ornithine cyclodeaminase: FAY22_04195.
sn-Glycerol 3-phosphate <=> Glycerone phosphate. sn-Glycerol 3-phosphate + NAD+ <=> Glycerone phosphate + NADH + H+ (R00842, EC 1.1.1.94). Catalysed by glycerol-3-phosphate dehydrogenase (NAD(P)+): FAY22_15020.
sn-Glycerol 3-phosphate <=> Glycerone phosphate. sn-Glycerol 3-phosphate + NADP+ <=> Glycerone phosphate + NADPH + H+ (R00844, EC 1.1.1.94). Catalysed by glycerol-3-phosphate dehydrogenase (NAD(P)+): FAY22_15020.
sn-Glycerol 3-phosphate <=> Glycerone phosphate. sn-Glycerol 3-phosphate + FAD <=> Glycerone phosphate + FADH2 (R00848, EC 1.1.5.3). Catalysed by glycerol-3-phosphate dehydrogenase: FAY22_13795, FAY22_18970.
sn-Glycerol 3-phosphate <=> 1-Acyl-sn-glycerol 3-phosphate. sn-Glycerol 3-phosphate + Acyl-CoA <=> 1-Acyl-sn-glycerol 3-phosphate + CoA (R00851, EC 2.3.1.15). Catalysed by glycerol-3-phosphate O-acyltransferase: plsB (FAY22_19500).
sn-Glycerol 3-phosphate <=> 1-Acyl-sn-glycerol 3-phosphate. Acyl phosphate + sn-Glycerol 3-phosphate <=> 1-Acyl-sn-glycerol 3-phosphate + Orthophosphate (R12241, EC 2.3.1.275). Catalysed by acyl phosphate:glycerol-3-phosphate acyltransferase: plsY (FAY22_00280).
D-Ribulose 5-phosphate <=> D-Xylulose 5-phosphate (R01529, EC 5.1.3.1). Catalysed by ribulose-phosphate 3-epimerase: FAY22_21260.
2-Polyprenyl-6-methoxyphenol <=> 2-Polyprenyl-6-methoxy-1,4-benzoquinone. 2-Polyprenyl-6-methoxyphenol + Oxygen <=> 2-Polyprenyl-6-methoxy-1,4-benzoquinone + H2O (R08773, EC 1.14.13.-). Catalysed by 2-octaprenyl-6-methoxyphenol hydroxylase: FAY22_00060.
2-Polyprenyl-6-methoxy-1,4-benzoquinone <=> 2-Polyprenyl-3-methyl-6-methoxy-1,4-benzoquinone. 2-Polyprenyl-6-methoxy-1,4-benzoquinone + S-Adenosyl-L-methionine <=> 2-Polyprenyl-3-methyl-6-methoxy-1,4-benzoquinone + S-Adenosyl-L-homocysteine (R08774). Catalysed by demethylmenaquinone methyltransferase / 2-methoxy-6-polyprenyl-1,4-benzoquinol methylase: ubiE.
2-Polyprenyl-3-methyl-6-methoxy-1,4-benzoquinone <=> 2-Polyprenyl-3-methyl-5-hydroxy-6-methoxy-1,4-benzoquinone. 2-Polyprenyl-3-methyl-6-methoxy-1,4-benzoquinone + Reduced acceptor + Oxygen <=> 2-Polyprenyl-3-methyl-5-hydroxy-6-methoxy-1,4-benzoquinone + Acceptor + H2O (R08775, EC 1.14.13.-). Catalysed by 3-demethoxyubiquinol 3-hydroxylase: coq7.
D-Fructose 6-phosphate <=> D-Fructose 1,6-bisphosphate. ATP + D-Fructose 6-phosphate <=> ADP + D-Fructose 1,6-bisphosphate (R00756, EC 2.7.1.11). Catalysed by ATP-dependent phosphofructokinase / diphosphate-dependent phosphofructokinase: FAY22_03940, FAY22_20300.
D-Fructose 1,6-bisphosphate <=> Glycerone phosphate + D-Glyceraldehyde 3-phosphate (R01068, EC 4.1.2.13). Catalysed by fructose-bisphosphate aldolase, class II: FAY22_12835.
D-Glyceraldehyde 3-phosphate <=> Glycerone phosphate (R01015, EC 5.3.1.1). Catalysed by triosephosphate isomerase (TIM): FAY22_10015.
D-Glyceraldehyde 3-phosphate <=> 3-Phospho-D-glyceroyl phosphate. D-Glyceraldehyde 3-phosphate + Orthophosphate + NAD+ <=> 3-Phospho-D-glyceroyl phosphate + NADH + H+ (R01061, EC 1.2.1.12). Catalysed by glyceraldehyde 3-phosphate dehydrogenase (phosphorylating): gap (FAY22_11330).
D-Glyceraldehyde 3-phosphate + D-Fructose 6-phosphate <=> D-Erythrose 4-phosphate + D-Xylulose 5-phosphate. D-Fructose 6-phosphate + D-Glyceraldehyde 3-phosphate <=> D-Erythrose 4-phosphate + D-Xylulose 5-phosphate (R01067, EC 2.2.1.1). Catalysed by transketolase: tkt (FAY22_11335).
D-Glyceraldehyde 3-phosphate + Sedoheptulose 7-phosphate <=> D-Xylulose 5-phosphate + D-Ribose 5-phosphate. Sedoheptulose 7-phosphate + D-Glyceraldehyde 3-phosphate <=> D-Ribose 5-phosphate + D-Xylulose 5-phosphate (R01641, EC 2.2.1.1). Catalysed by transketolase: tkt.
D-Ribose 5-phosphate <=> 5-Phospho-alpha-D-ribose 1-diphosphate. ATP + D-Ribose 5-phosphate <=> AMP + 5-Phospho-alpha-D-ribose 1-diphosphate (R01049, EC 2.7.6.1). Catalysed by ribose-phosphate pyrophosphokinase: FAY22_07560, FAY22_14480.
D-Ribose 5-phosphate <=> D-Ribulose 5-phosphate (R01056, EC 5.3.1.6). Catalysed by ribose 5-phosphate isomerase A: rpiA (FAY22_04630).
D-Glyceraldehyde 3-phosphate + Sedoheptulose 7-phosphate <=> D-Erythrose 4-phosphate + D-Fructose 6-phosphate. Sedoheptulose 7-phosphate + D-Glyceraldehyde 3-phosphate <=> D-Erythrose 4-phosphate + D-Fructose 6-phosphate (R08575, EC 2.2.1.2). Catalysed by transaldolase: tal (FAY22_04540).
D-Fructose 6-phosphate <=> D-Fructose 1,6-bisphosphate. D-Fructose 1,6-bisphosphate + H2O <=> D-Fructose 6-phosphate + Orthophosphate (R00762, EC 3.1.3.11). Catalysed by fructose-1,6-bisphosphatase I / sedoheptulose-1,7-bisphosphatase: FAY22_16510; fructose-1,6-bisphosphatase I: FAY22_00900.
D-Fructose 6-phosphate <=> D-Fructose 1,6-bisphosphate. Diphosphate + D-Fructose 6-phosphate <=> Orthophosphate + D-Fructose 1,6-bisphosphate (R00764, EC 2.7.1.90). Catalysed by ATP-dependent phosphofructokinase / diphosphate-dependent phosphofructokinase: FAY22_03940, FAY22_20300.
L-2-Aminoadipate <=> 2-Oxoadipate. L-2-Aminoadipate + 2-Oxoglutarate <=> 2-Oxoadipate + L-Glutamate (R01939, EC 2.6.1.39). Catalysed by 2-aminoadipate transaminase: FAY22_11780.
2-Oxoadipate <=> Glutaryl-CoA. 2-Oxoadipate + CoA + NAD+ <=> Glutaryl-CoA + CO2 + NADH + H+ (R01933, EC 1.2.1.-). Catalysed by dihydrolipoyl dehydrogenase: lpdA, FAY22_16550; 2-oxoglutarate dehydrogenase E2 component (dihydrolipoamide succinyltransferase): odhB.
Glutaryl-CoA <=> Crotonoyl-CoA. Glutaryl-CoA + Electron-transferring flavoprotein <=> Crotonoyl-CoA + Reduced electron-transferring flavoprotein + CO2 (R02488, EC 1.3.8.6). Catalysed by glutaryl-CoA dehydrogenase: FAY22_01105, FAY22_12310, FAY22_12800.
Indole <=> L-Tryptophan. L-Serine + Indole <=> L-Tryptophan + H2O (R00674, EC 4.2.1.20). Catalysed by tryptophan synthase alpha chain: FAY22_10255; tryptophan synthase beta chain: trpB; tryptophan synthase beta chain: FAY22_19270.
L-Arginine <=> Urea + L-Ornithine. L-Arginine + H2O <=> L-Ornithine + Urea (R00551, EC 3.5.3.1). Catalysed by arginase: rocF (FAY22_04190).
L-Arginine <=> Agmatine. L-Arginine <=> Agmatine + CO2 (R00566, EC 4.1.1.19). Catalysed by arginine decarboxylase: FAY22_04705.
Prephenate <=> 3-(4-Hydroxyphenyl)pyruvate. Prephenate + NAD+ <=> 3-(4-Hydroxyphenyl)pyruvate + CO2 + NADH + H+ (R01728, EC 1.3.1.12). Catalysed by prephenate dehydrogenase: FAY22_12680.
Isocitrate <=> Oxalosuccinate. Isocitrate + NADP+ <=> Oxalosuccinate + NADPH + H+ (R01899, EC 1.1.1.42). Catalysed by isocitrate dehydrogenase: FAY22_02960.
Oxalosuccinate <=> 2-Oxoglutarate. Oxalosuccinate <=> 2-Oxoglutarate + CO2 (R00268, EC 1.1.1.42). Catalysed by isocitrate dehydrogenase: FAY22_02960.
(S)-Malate <=> Fumarate. (S)-Malate <=> Fumarate + H2O (R01082, EC 4.2.1.2). Catalysed by fumarate hydratase, class I: FAY22_03550; fumarate hydratase, class II: fumC (FAY22_02315).
D-Glucose 1-phosphate <=> alpha-D-Glucose 6-phosphate (R00959, EC 5.4.2.2). Catalysed by phosphomannomutase / phosphoglucomutase: FAY22_05580, FAY22_13290.
alpha-D-Glucose 6-phosphate <=> beta-D-Glucose 6-phosphate (R02739, EC 5.3.1.9). Catalysed by glucose-6-phosphate isomerase: FAY22_04555.
beta-D-Glucose 6-phosphate <=> D-Glucono-1,5-lactone 6-phosphate. beta-D-Glucose 6-phosphate + NADP+ <=> D-Glucono-1,5-lactone 6-phosphate + NADPH + H+ (R02736, EC 1.1.1.363, 1.1.1.49). Catalysed by glucose-6-phosphate 1-dehydrogenase: zwf (FAY22_04550).
beta-D-Glucose 6-phosphate <=> D-Glucono-1,5-lactone 6-phosphate. beta-D-Glucose 6-phosphate + NAD+ <=> D-Glucono-1,5-lactone 6-phosphate + NADH + H+ (R10907, EC 1.1.1.363). Catalysed by glucose-6-phosphate 1-dehydrogenase: zwf.
alpha-D-Glucose 6-phosphate <=> beta-D-Fructose 6-phosphate (R02740, EC 5.3.1.9). Catalysed by glucose-6-phosphate isomerase: FAY22_04555.
alpha-D-Glucose 6-phosphate <=> D-Fructose 6-phosphate (R13199, EC 5.3.1.9). Catalysed by glucose-6-phosphate isomerase: FAY22_04555.
D-Glucose 1-phosphate <=> D-Glucose 6-phosphate (R08639, EC 5.4.2.2). Catalysed by phosphomannomutase / phosphoglucomutase: FAY22_05580, FAY22_13290.
D-Glucose 6-phosphate <=> D-Glucose. ATP + D-Glucose <=> ADP + D-Glucose 6-phosphate (R00299, EC 2.7.1.2). Catalysed by glucokinase: FAY22_08410.
D-Glucose 6-phosphate <=> D-Fructose 6-phosphate (R00771, EC 5.3.1.9). Catalysed by glucose-6-phosphate isomerase: FAY22_04555.
1D-myo-Inositol 3-phosphate <=> myo-Inositol. 1D-myo-Inositol 3-phosphate + H2O <=> myo-Inositol + Orthophosphate (R01187, EC 3.1.3.25). Catalysed by myo-inositol-1(or 4)-monophosphatase: FAY22_05230.
Starch <=> D-Glucose 1-phosphate. Starch + Orthophosphate <=> Amylose + D-Glucose 1-phosphate (R02111, EC 2.4.1.1). Catalysed by 4-alpha-glucanotransferase: malQ (FAY22_05060).
Starch <=> Maltose + Dextrin. Starch <=> Dextrin + Maltose (R02112, EC 3.2.1.1). Catalysed by maltose alpha-D-glucosyltransferase / alpha-amylase: treS (FAY22_05040).
Maltodextrin <=> Maltose. Maltodextrin + H2O <=> Maltose (R11262, EC 3.2.1.1). Catalysed by maltose alpha-D-glucosyltransferase / alpha-amylase: treS.
L-Homoserine <=> O-Succinyl-L-homoserine. Succinyl-CoA + L-Homoserine <=> CoA + O-Succinyl-L-homoserine (R01777, EC 2.3.1.46). Catalysed by homoserine O-acetyltransferase/O-succinyltransferase: FAY22_15345.
Succinate <=> Succinyl-CoA. ATP + Succinate + CoA <=> ADP + Orthophosphate + Succinyl-CoA (R00405, EC 6.2.1.5). Catalysed by succinyl-CoA synthetase alpha subunit: sucD (FAY22_12915); succinyl-CoA synthetase beta subunit: sucC (FAY22_12920).
Succinate <=> Fumarate. Quinone + Succinate <=> Hydroquinone + Fumarate (R02164, EC 1.3.5.1). Catalysed by succinate dehydrogenase flavoprotein subunit: FAY22_09745; succinate dehydrogenase iron-sulfur subunit: FAY22_09740, FAY22_16910; succinate dehydrogenase cytochrome b subunit: sdhC (FAY22_09755), sdhC (FAY22_16900); succinate dehydrogenase membrane anchor subunit: sdhD (FAY22_09750), sdhD (FAY22_16905); succinate dehydrogenase flavoprotein subunit: frdA (FAY22_14045); succinate dehydrogenase iron-sulfur subunit: FAY22_14040; succinate dehydrogenase subunit C: FAY22_14035; succinate dehydrogenase subunit D: frdD (FAY22_14030).
Succinate <=> Succinyl-CoA. Succinyl-CoA + Acetate <=> Acetyl-CoA + Succinate (R10343, EC 2.8.3.18). Catalysed by succinyl-CoA:acetate CoA-transferase: FAY22_00915.
L-Threonine <=> Glycine. L-Threonine <=> Glycine + Acetaldehyde (R00751, EC 4.1.2.48). Catalysed by threonine aldolase: ltaE (FAY22_18015).
L-Threonine <=> 2-Oxobutanoate. L-Threonine <=> 2-Oxobutanoate + Ammonia (R00996, EC 4.3.1.19). Catalysed by threonine dehydratase: FAY22_11800, ilvA.
beta-Citronellol <=> (R)-(+)-Citronellal. beta-Citronellol + NAD+ <=> (R)-(+)-Citronellal + NADH + H+ (R10125, EC 1.1.1.-). Catalysed by citronellol/citronellal dehydrogenase: FAY22_17145.
Penicillin <=> 6-Aminopenicillanate. Penicillin + H2O <=> Carboxylate + 6-Aminopenicillanate (R02170, EC 3.5.1.11). Catalysed by penicillin G amidase: FAY22_06490.
Fe-coproporphyrin III <=> Coproporphyrin III. Fe-coproporphyrin III + 2 H+ <=> Coproporphyrin III + Fe2+ (R11329, EC 4.99.1.9). Catalysed by protoporphyrin/coproporphyrin ferrochelatase: FAY22_13045.
Aminofructose 6-phosphate <=> Iminoerythrose 4-phosphate. Aminofructose 6-phosphate + D-Ribose 5-phosphate <=> Iminoerythrose 4-phosphate + Sedoheptulose 7-phosphate (R06590, EC 2.2.1.1). Catalysed by transketolase: tkt.
AMP <=> ADP. ATP + AMP <=> 2 ADP (R00127, EC 2.7.4.3). Catalysed by adenylate kinase: FAY22_02770.
IMP <=> 1-(5'-Phosphoribosyl)-5-formamido-4-imidazolecarboxamide. IMP + H2O <=> 1-(5'-Phosphoribosyl)-5-formamido-4-imidazolecarboxamide (R01127, EC 3.5.4.10). Catalysed by phosphoribosylaminoimidazolecarboxamide formyltransferase / IMP cyclohydrolase: purH (FAY22_21545).
IMP <=> Xanthosine 5'-phosphate. IMP + NAD+ + H2O <=> Xanthosine 5'-phosphate + NADH + H+ (R01130, EC 1.1.1.205). Catalysed by IMP dehydrogenase: guaB (FAY22_06415).
Xanthosine 5'-phosphate <=> Xanthine. Xanthosine 5'-phosphate + Diphosphate <=> Xanthine + 5-Phospho-alpha-D-ribose 1-diphosphate (R02142, EC 2.4.2.8). Catalysed by hypoxanthine phosphoribosyltransferase: FAY22_19870.
Xanthosine 5'-phosphate <=> Xanthosine. Xanthosine 5'-phosphate + H2O <=> Xanthosine + Orthophosphate (R02719, EC 3.1.3.5). Catalysed by 5'-nucleotidase: FAY22_12365; 5'/3'-nucleotidase: surE (FAY22_09670).
Xanthosine <=> Xanthine. Xanthosine + Orthophosphate <=> Xanthine + alpha-D-Ribose 1-phosphate (R02297, EC 2.4.2.1). Catalysed by purine/pyrimidine-nucleoside phosphorylase: FAY22_11270.
L-Asparagine <=> L-Aspartate. L-Asparagine + H2O <=> L-Aspartate + Ammonia (R00485, EC 3.5.1.1). Catalysed by L-asparaginase: ansA (FAY22_15200).
Sulfate <=> Adenylyl sulfate. ATP + Sulfate <=> Diphosphate + Adenylyl sulfate (R00529, EC 2.7.7.4). Catalysed by sulfate adenylyltransferase subunit 1: FAY22_11095; sulfate adenylyltransferase subunit 2: cysD (FAY22_11090).
L-Asparagine <=> L-Aspartate. ATP + L-Aspartate + L-Glutamine + H2O <=> AMP + Diphosphate + L-Asparagine + L-Glutamate (R00578, EC 6.3.5.4). Catalysed by asparagine synthase (glutamine-hydrolysing): asnB (FAY22_12155), FAY22_14130, FAY22_14165.
Ethanol <=> Acetaldehyde. Ethanol + NADP+ <=> Acetaldehyde + NADPH + H+ (R00746, EC 1.1.1.2). Catalysed by alcohol dehydrogenase (NADP+): FAY22_15750.
Ethanol <=> Acetaldehyde. Ethanol + NAD+ <=> Acetaldehyde + NADH + H+ (R00754, EC 1.1.1.1). Catalysed by S-(hydroxymethyl)glutathione dehydrogenase / alcohol dehydrogenase: FAY22_01360; alcohol dehydrogenase, propanol-preferring: FAY22_07235.
5-Phosphoribosylamine <=> 5-Phospho-alpha-D-ribose 1-diphosphate. 5-Phosphoribosylamine + Diphosphate + L-Glutamate <=> L-Glutamine + 5-Phospho-alpha-D-ribose 1-diphosphate + H2O (R01072, EC 2.4.2.14). Catalysed by amidophosphoribosyltransferase: purF (FAY22_10230).
L-Leucine <=> 4-Methyl-2-oxopentanoate. L-Leucine + 2-Oxoglutarate <=> 4-Methyl-2-oxopentanoate + L-Glutamate (R01090, EC 2.6.1.42). Catalysed by branched-chain amino acid aminotransferase: FAY22_12860.
Butanoyl-CoA <=> Crotonoyl-CoA. Butanoyl-CoA + FAD <=> FADH2 + Crotonoyl-CoA (R01175, EC 1.3.8.1, 1.3.8.7). Catalysed by butyryl-CoA dehydrogenase: FAY22_07890, FAY22_19715; acyl-CoA dehydrogenase: FAY22_02340, FAY22_02475, FAY22_08340, FAY22_17140.
alpha-D-Glucose <=> beta-D-Glucose (R01602, EC 5.1.3.3). Catalysed by aldose 1-epimerase: FAY22_06460.
beta-D-Glucose <=> beta-D-Glucose 6-phosphate. ATP + beta-D-Glucose <=> ADP + beta-D-Glucose 6-phosphate (R01600, EC 2.7.1.2). Catalysed by glucokinase: FAY22_08410.
Apo-[acyl-carrier protein] <=> Acyl-carrier protein. CoA + Apo-[acyl-carrier protein] <=> Adenosine 3',5'-bisphosphate + Acyl-carrier protein (R01625, EC 2.7.8.7). Catalysed by holo-[acyl-carrier protein] synthase: FAY22_05885.
alpha-D-Glucose <=> alpha-D-Glucose 6-phosphate. ATP + alpha-D-Glucose <=> ADP + alpha-D-Glucose 6-phosphate (R01786, EC 2.7.1.2). Catalysed by glucokinase: FAY22_08410.
(S)-3-Hydroxybutanoyl-CoA <=> Acetoacetyl-CoA. (S)-3-Hydroxybutanoyl-CoA + NAD+ <=> Acetoacetyl-CoA + NADH + H+ (R01975, EC 1.1.1.35). Catalysed by 3-hydroxyacyl-CoA dehydrogenase / enoyl-CoA hydratase / 3-hydroxybutyryl-CoA epimerase: FAY22_18370.
N-Acetylornithine <=> N-Acetyl-L-glutamate 5-semialdehyde. N-Acetylornithine + 2-Oxoglutarate <=> N-Acetyl-L-glutamate 5-semialdehyde + L-Glutamate (R02283, EC 2.6.1.11). Catalysed by acetylornithine/N-succinyldiaminopimelate aminotransferase: FAY22_11970.
Long-chain acyl-CoA <=> Long-chain alcohol. Long-chain acyl-CoA + 2 NADPH + 2 H+ <=> Long-chain alcohol + 2 NADP+ + CoA (R10104, EC 1.2.1.84). Catalysed by alcohol-forming fatty acyl-CoA reductase: FAY22_02585.
Long-chain alcohol <=> Wax ester. Long-chain acyl-CoA + Long-chain alcohol <=> CoA + Wax ester (R13459, EC 2.3.1.75). Catalysed by wax synthase / diacylglycerol O-acyltransferase: FAY22_01805, FAY22_02570, FAY22_11650, FAY22_16640.
(S)-3-Hydroxybutanoyl-CoA <=> Crotonoyl-CoA. (S)-3-Hydroxybutanoyl-CoA <=> Crotonoyl-CoA + H2O (R03026, EC 4.2.1.150, 4.2.1.17). Catalysed by enoyl-CoA hydratase: FAY22_07885, FAY22_21280; short-chain-enoyl-CoA hydratase: FAY22_01910; 3-hydroxyacyl-CoA dehydrogenase / enoyl-CoA hydratase / 3-hydroxybutyryl-CoA epimerase: FAY22_18370.
(S)-2-Methylbutanoyl-CoA <=> 2-Methylbut-2-enoyl-CoA. (S)-2-Methylbutanoyl-CoA + Acceptor <=> 2-Methylbut-2-enoyl-CoA + Reduced acceptor (R03172, EC 1.3.8.1, 1.3.8.7). Catalysed by butyryl-CoA dehydrogenase: FAY22_07890, FAY22_19715; acyl-CoA dehydrogenase: FAY22_02340, FAY22_02475, FAY22_08340, FAY22_17140.
5-Phosphoribosylamine <=> 5'-Phosphoribosylglycinamide. ATP + 5-Phosphoribosylamine + Glycine <=> ADP + Orthophosphate + 5'-Phosphoribosylglycinamide (R04144, EC 6.3.4.13). Catalysed by phosphoribosylamine---glycine ligase: purD (FAY22_00855).
5'-Phosphoribosylglycinamide <=> 5'-Phosphoribosyl-N-formylglycinamide. 10-Formyltetrahydrofolate + 5'-Phosphoribosylglycinamide <=> Tetrahydrofolate + 5'-Phosphoribosyl-N-formylglycinamide (R04325, EC 2.1.2.2). Catalysed by phosphoribosylglycinamide formyltransferase 1: FAY22_02810.
5'-Phosphoribosyl-N-formylglycinamide <=> 2-(Formamido)-N1-(5'-phosphoribosyl)acetamidine. ATP + 5'-Phosphoribosyl-N-formylglycinamide + L-Glutamine + H2O <=> ADP + Orthophosphate + 2-(Formamido)-N1-(5'-phosphoribosyl)acetamidine + L-Glutamate (R04463, EC 6.3.5.3). Catalysed by phosphoribosylformylglycinamidine synthase: purL (FAY22_07430).
2-(Formamido)-N1-(5'-phosphoribosyl)acetamidine <=> Aminoimidazole ribotide. ATP + 2-(Formamido)-N1-(5'-phosphoribosyl)acetamidine <=> ADP + Orthophosphate + Aminoimidazole ribotide (R04208, EC 6.3.3.1). Catalysed by phosphoribosylformylglycinamidine cyclo-ligase: purM (FAY22_12980).
Aminoimidazole ribotide <=> 5-Carboxyamino-1-(5-phospho-D-ribosyl)imidazole. ATP + Aminoimidazole ribotide + HCO3- <=> ADP + Orthophosphate + 5-Carboxyamino-1-(5-phospho-D-ribosyl)imidazole (R07404, EC 6.3.4.18). Catalysed by 5-(carboxyamino)imidazole ribonucleotide synthase: FAY22_12820.
5-Carboxyamino-1-(5-phospho-D-ribosyl)imidazole <=> 1-(5-Phospho-D-ribosyl)-5-amino-4-imidazolecarboxylate (R07405, EC 5.4.99.18). Catalysed by 5-(carboxyamino)imidazole ribonucleotide mutase: purE (FAY22_12825).
1-(5-Phospho-D-ribosyl)-5-amino-4-imidazolecarboxylate <=> 1-(5'-Phosphoribosyl)-5-amino-4-(N-succinocarboxamide)-imidazole. ATP + 1-(5-Phospho-D-ribosyl)-5-amino-4-imidazolecarboxylate + L-Aspartate <=> ADP + Orthophosphate + 1-(5'-Phosphoribosyl)-5-amino-4-(N-succinocarboxamide)-imidazole (R04591, EC 6.3.2.6). Catalysed by phosphoribosylaminoimidazole-succinocarboxamide synthase: FAY22_12830.
1-(5'-Phosphoribosyl)-5-amino-4-(N-succinocarboxamide)-imidazole <=> 1-(5'-Phosphoribosyl)-5-amino-4-imidazolecarboxamide. 1-(5'-Phosphoribosyl)-5-amino-4-(N-succinocarboxamide)-imidazole <=> Fumarate + 1-(5'-Phosphoribosyl)-5-amino-4-imidazolecarboxamide (R04559, EC 4.3.2.2). Catalysed by adenylosuccinate lyase: purB (FAY22_00005).
1-(5'-Phosphoribosyl)-5-amino-4-imidazolecarboxamide <=> 1-(5'-Phosphoribosyl)-5-formamido-4-imidazolecarboxamide. 10-Formyltetrahydrofolate + 1-(5'-Phosphoribosyl)-5-amino-4-imidazolecarboxamide <=> Tetrahydrofolate + 1-(5'-Phosphoribosyl)-5-formamido-4-imidazolecarboxamide (R04560, EC 2.1.2.3). Catalysed by phosphoribosylaminoimidazolecarboxamide formyltransferase / IMP cyclohydrolase: purH.
5'-Phosphoribosylglycinamide <=> 5'-Phosphoribosyl-N-formylglycinamide. Formate + ATP + 5'-Phosphoribosylglycinamide <=> ADP + Orthophosphate + 5'-Phosphoribosyl-N-formylglycinamide (R06974, EC 6.3.1.21). Catalysed by phosphoribosylglycinamide formyltransferase 2: purT (FAY22_06500).
(2S,3S)-3-Hydroxy-2-methylbutanoyl-CoA <=> 2-Methylacetoacetyl-CoA. (2S,3S)-3-Hydroxy-2-methylbutanoyl-CoA + NAD+ <=> 2-Methylacetoacetyl-CoA + NADH + H+ (R04203, EC 1.1.1.35). Catalysed by 3-hydroxyacyl-CoA dehydrogenase / enoyl-CoA hydratase / 3-hydroxybutyryl-CoA epimerase: FAY22_18370.
(2S,3S)-3-Hydroxy-2-methylbutanoyl-CoA <=> 2-Methylbut-2-enoyl-CoA. (2S,3S)-3-Hydroxy-2-methylbutanoyl-CoA <=> 2-Methylbut-2-enoyl-CoA + H2O (R04204, EC 4.2.1.17). Catalysed by enoyl-CoA hydratase: FAY22_07885, FAY22_21280; 3-hydroxyacyl-CoA dehydrogenase / enoyl-CoA hydratase / 3-hydroxybutyryl-CoA epimerase: FAY22_18370.
2-Octaprenyl-6-methoxy-1,4-benzoquinone <=> 2-Octaprenyl-3-methyl-6-methoxy-1,4-benzoquinone. 2-Octaprenyl-6-methoxy-1,4-benzoquinone + S-Adenosyl-L-methionine <=> 2-Octaprenyl-3-methyl-6-methoxy-1,4-benzoquinone + S-Adenosyl-L-homocysteine (R04990). Catalysed by demethylmenaquinone methyltransferase / 2-methoxy-6-polyprenyl-1,4-benzoquinol methylase: ubiE.
Ethanol <=> Acetaldehyde. Ethanol + 2 Ferricytochrome c <=> 2 Ferrocytochrome c + Acetaldehyde + 2 H+ (R05198, EC 1.1.2.8). Catalysed by alcohol dehydrogenase (cytochrome c): FAY22_16055.
2-Octaprenyl-3-methyl-5-hydroxy-6-methoxy-1,4-benzoquinone <=> Ubiquinone-8. 2-Octaprenyl-3-methyl-5-hydroxy-6-methoxy-1,4-benzoquinone + S-Adenosyl-L-methionine <=> Ubiquinone-8 + S-Adenosyl-L-homocysteine (R05614, EC 2.1.1.64). Catalysed by 2-polyprenyl-6-hydroxyphenyl methylase / 3-demethylubiquinone-9 3-methyltransferase: ubiG.
Dihydro-heme d1 <=> Heme d1. Dihydro-heme d1 + Acceptor <=> Heme d1 + Reduced acceptor (R12698). Catalysed by dihydro-heme d1 dehydrogenase: FAY22_13990.
UDP-glucose <=> D-Glucose 1-phosphate. UTP + D-Glucose 1-phosphate <=> Diphosphate + UDP-glucose (R00289, EC 2.7.7.9). Catalysed by UTP--glucose-1-phosphate uridylyltransferase: galU (FAY22_03105), galU (FAY22_06265).
Sucrose <=> D-Fructose. Sucrose + H2O <=> D-Fructose + D-Glucose (R00801, EC 3.2.1.20). Catalysed by alpha-glucosidase: FAY22_05030.
UDP-glucose <=> alpha,alpha'-Trehalose 6-phosphate. UDP-glucose + alpha-D-Glucose 6-phosphate <=> UDP + alpha,alpha'-Trehalose 6-phosphate (R02737, EC 2.4.1.15). Catalysed by trehalose 6-phosphate synthase/phosphatase: FAY22_08425.
alpha,alpha'-Trehalose 6-phosphate <=> alpha,alpha-Trehalose. alpha,alpha'-Trehalose 6-phosphate + H2O <=> alpha,alpha-Trehalose + Orthophosphate (R02778, EC 3.1.3.12). Catalysed by trehalose 6-phosphate phosphatase: otsB (FAY22_08420); trehalose 6-phosphate synthase/phosphatase: FAY22_08425.
Prephytoene diphosphate <=> all-trans-Phytoene + Diphosphate (R07270, EC 2.5.1.32). Catalysed by 15-cis-phytoene synthase: hpnD.
Enzyme N6-(dihydrolipoyl)lysine + NAD+ <=> Enzyme N6-(lipoyl)lysine + NADH + H+ (R07618, EC 1.8.1.4). Catalysed by dihydrolipoyl dehydrogenase: lpdA, FAY22_16550.

[Other genes on the map]
plsX (FAY22_05790): phosphate acyltransferase PlsX [K03621; EC 2.3.1.274]
FAY22_08735: sterol-binding protein [K24843]

The pathway described above: Biosynthesis of secondary metabolites - Noviherbaspirillum sp. UKPF54
KEGG pathway nok01110

[Modules complete in this genome]
Valine/isoleucine biosynthesis, pyruvate => valine / 2-oxobutanoate => isoleucine (M00019)
Cysteine biosynthesis, serine => cysteine (M00021)
Tryptophan biosynthesis, chorismate => tryptophan (M00023)
Phenylalanine biosynthesis, chorismate => phenylpyruvate => phenylalanine (M00024)
Riboflavin biosynthesis, plants and bacteria, GTP => riboflavin/FMN/FAD (M00125)
Histidine biosynthesis, PRPP => histidine (M00026)
Glyoxylate cycle (M00012)
Ubiquinone biosynthesis, prokaryotes, chorismate (+ polyprenyl-PP) => ubiquinol (M00117)
Threonine biosynthesis, aspartate => homoserine => threonine (M00018)
Heme biosynthesis, plants and bacteria, glutamate => heme (M00121)
Leucine biosynthesis, 2-oxoisovalerate => 2-oxoisocaproate (M00432)
Siroheme biosynthesis, glutamyl-tRNA => siroheme (M00846)
Ubiquinone biosynthesis, O2-independent, prokaryotes, chorismate (+ polyprenyl-PP) => ubiquinol (M00989)
